Gut microbiome atlas model msp_0654, a genome-scale metabolic model of Firmicutes bacterium CAG:103 (metagenomic species pangenome msp_0654): subsystems with one or two reactions
The model file names no subsystems; reactions are grouped by the subsystem or pathway that their identifiers have in BiGG, VMH, KEGG or MetaCyc, so a group may be only a fragment of its pathway.

(aminomethyl)phosphonate degradation
1. Pyrophosphate phosphohydrolase, EC 3.6.1.1
   H2O + PPi → 2 Phosphate + 2 H+  (cytosol)

pyruvate fermentation to acetate and lactate I
1. pyruvate:NAD+ 2-oxidoreductase (CoA-acetylating), EC 1.2.4.1, 1.8.1.4, 2.3.1.12, 1.2.1.51
   NAD + CoA + Pyruvate → NADH + CO2 + Acetyl-CoA  (cytosol)

superoxide radicals degradation
1. Superoxide:superoxide oxidoreductase, EC 1.15.1.1
   2 O2- → O2 + H2O2  (cytosol)

D-Alanine metabolism
1. L-Alanine racemase, EC 5.1.1.1
   L-Alanine ⇌ D-Alanine  (cytosol)
2. D-AlanineD-Alanine ligase (ADP-forming), EC 6.3.2.4
   ATP + 2 D-Alanine → ADP + Phosphate + H+ + Ala-Ala  (cytosol)

S-methyl-5-thio-alpha-D-ribose 1-phosphate degradation II
1. O-Acetyl-L-homoserine acetate-lyase (adding methanethiol), EC 2.5.1.49, 4.2.99.10
   MTTL + O-Acetyl-L-homoserine → Acetate + L-Methionine + H+  (cytosol)

Toluene degradation
1. 4-hydroxybenzaldehyde:NAD+ oxidoreductase, EC 1.2.1.28, 1.2.1.64, 1.2.1.67
   H2O + NAD + p-Hydroxybenzaldehyde → NADH + 2 H+ + 4-Hydroxybenzoate  (cytosol)

superpathway of (Kdo)2-lipid A biosynthesis
1. D-Arabinose-5-phosphate ketol-isomerase, EC 5.3.1.13
   D-Arabinose5-phosphate ⇌ D-Ribulose5-phosphate  (cytosol)

succinoglycan biosynthesis
1. UDP galactose:undecaprenyl-phosphate galactose phosphotransferase, EC 2.7.8.6
   UDP-galactose + Undecaprenylphosphate ⇌ UMP + alpha-D-Galactosyl-diphosphoundecaprenol  (cytosol)

D-arabinose degradation II
1. D-Arabinose ketol-isomerase, EC 5.3.1.3
   D-Arabinose ⇌ D-Ribulose  (cytosol)

4-hydroxyphenylacetate degradation
1. 4-hydroxy-2-oxo-heptandioate succinate semialdehyde-lyase, EC 4.1.2.-
   4-Hydroxy-2-ketopimelate ⇌ Pyruvate + 4-Oxobutanoate  (cytosol)

L-idonate degradation
1. D-Gluconate:NAD+ 5-oxidoreductase, EC 1.1.1.69
   NADH + H+ + 5-Dehydrogluconate → NAD + GLCN  (cytosol)
2. D-Gluconate:NADP+ 5-oxidoreductase, EC 1.1.1.69
   NADPH + H+ + 5-Dehydrogluconate → NADP + GLCN  (cytosol)

sedoheptulose bisphosphate bypass
1. ATP:Sedoheptulose 7-phosphate 1-phosphotransferase, EC 2.7.1.11
   ATP + Sedoheptulose7-phosphate → ADP + Sedoheptulose 1,7-bisphosphate  (cytosol)

Retinol metabolism
1. Retinol:NAD+ oxidoreductase, EC 1.1.1.105, 1.1.1.1
   NADH + H+ + Retinal → NAD + Retinol  (cytosol)
2. retinol: NADP+ oxidoreductase, EC 1.1.1.-, 1.1.1.300
   NADPH + H+ + Retinal → NADP + Retinol  (cytosol)

Caprolactam degradation
1. cyclohexanol:NAD+ oxidoreductase, EC 1.1.1.90, 1.1.1.245
   NADH + H+ + Cyclohexanone → NAD + Hexalin  (cytosol)
2. 6-Hydroxyhexanoate:NADP+ oxidoreductase, EC 1.1.1.2
   NADPH + H+ + 6-Oxohexanoate → NADP + 6-Hydroxyhexanoate  (cytosol)

L-lysine biosynthesis I
1. L-Aspartate-4-semialdehyde hydro-lyase (adding pyruvate and, EC 4.2.1.52
   Pyruvate + L-Aspartate4-semialdehyde → 2 H2O + H+ + Dihydrodipicolinate  (cytosol)

C5-Branched dibasic acid metabolism
1. Succinyl-CoA:citramalate CoA-transferase, EC 2.8.3.7
   Succinyl-CoA + Itaconate ⇌ Succinate + Itaconyl-CoA  (cytosol)

glycocholate metabolism (bacteria)
1. 3alpha,7alpha,12alpha-Trihydroxy-5beta-cholanate:NAD+, EC 1.1.1.159
   NADH + H+ + 3alpha,12alpha-Dihydroxy-7-oxo-5beta-cholanate → NAD + Cholate  (cytosol)

Tryptophan metabolism
1. 3-Indoleacetonitrile aminohydrolase, EC 3.5.5.1
   2 H2O + 3-Indoleacetonitrile ⇌ NH3 + Indoleacetate  (cytosol)
2. Indole-3-acetamide amidohydrolase, EC 3.5.1.4
   H2O + Indole-3-acetamide → NH3 + Indoleacetate  (cytosol)

Lysine degradation
1. 5,10-Methylenetetrahydrofolate:glycine hydroxymethyltransferase, EC 2.1.2.1, 4.1.2.-
   Glycine + 4-Trimethylammoniobutanal ⇌ 3-Hydroxy-N6,N6,N6-trimethyl-L-lysine  (cytosol)

superpathway of seleno-compound metabolism
1. O3-Acetyl-L-serine acetate-lyase (adding hydrogen sulfide), EC 2.5.1.47
   O-Acetyl-L-serine + Selenide ⇌ Acetate + H+ + Selenocysteine  (cytosol)

D-Arginine and D-ornithine metabolism
1. D-threo-2,4-diaminopentanoate:NADP+ oxidoreductase(phosphorylating), EC 1.2.1.12, 1.4.1.12
   H2O + NADP + 2,4-Diaminopentanoate ⇌ NADPH + NH3 + H+ + 2-Amino-4-oxopentanoate  (cytosol)

Steroid biosynthesis
1. S-Adenosyl-L-methionine:zymosterol C-methyltransferase, EC 2.1.1.41
   S-Adenosyl-L-methionine + Zymosterol → S-Adenosyl-homocysteine + H+ + Fecosterol  (cytosol)
2. rxn07312, EC 2.1.1.41
   S-Adenosyl-L-methionine + Cycloartenol → S-Adenosyl-homocysteine + H+ + 24-Methylenecycloartanol  (cytosol)

lactose degradation II
1. 3-Ketolactose galactohydrolase, EC 3.2.1.23
   H2O + 3-Ketolactose → beta-D-Glucose + 3-Keto-beta-D-galactose  (cytosol)

Chlorocyclohexane and chlorobenzene degradation
1. Chloroacetic acid halidohydrolase, EC 3.8.1.2, 3.8.1.3
   H2O + Chloroacetic acid ⇌ H+ + Cl- + Glycolate  (cytosol)

poly(ribitol phosphate) wall teichoic acid biosynthesis I (B. subtilis)
1. UDP-N-acetyl-D-mannosamine:N-acetyl-beta-D-, EC 2.4.1.187
   UDP-N-acetyl-D-mannosamine + Undecaprenyl diphospho N-acetyl-glucosamine ⇌ UDP + N-Acetyl-beta-D-mannosaminyl-1,4-N-acetyl-D- glucosaminyldiphosphoundecaprenol  (cytosol)

acetyl-CoA fermentation to butanoate II
1. (S)-3-Hydroxybutanoyl-CoA:NADP+ oxidoreductase, EC 1.1.1.157
   NADPH + H+ + Acetoacetyl-CoA → NADP + 3-Hydroxybutanoyl-CoA  (cytosol)

unsaturated, even numbered fatty acid beta-oxidation
1. rxn03874, EC 4.2.1.17
   H2O + Crotonyl-CoA ⇌ 3-Hydroxybutanoyl-CoA  (cytosol)

Lipopolysaccharide biosynthesis
1. sedoheptulose 7-phosphate isomerase, EC 5.-.-.-
   Sedoheptulose7-phosphate ⇌ D-Glycero-D-manno-heptose7-phosphate  (cytosol)
2. (R)-3-Hydroxytetradecanoly-[acyl-carrier-protein]:UDP-N-acetyl-, EC 2.3.1.129
   UDP-N-acetylglucosamine + HMA → UDP-3-O-(beta-hydroxymyristoyl)-N-acetylglucosamine + ACP  (cytosol)

Butirosin and neomycin biosynthesis
1. FMNH2:NAD+ oxidoreductase, EC 1.5.1.29
   NADH + FMN + H+ → NAD + FMNH2  (cytosol)
2. FMNH2:NADP+ oxidoreductase, EC 1.5.1.29
   NADPH + FMN + H+ → NADP + FMNH2  (cytosol)

Limonene and pinene degradation
1. cis-2-Methyl-5-isopropylhexa-2,5-dienoyl-CoA hydro-lyase, EC 4.2.1.17
   H2O + cis-2-Methyl-5-isopropylhexa-2,5-dienoyl-CoA ⇌ 3-Hydroxy-2,6-dimethyl-5-methylene-heptanoyl-CoA  (cytosol)
2. trans-2-Methyl-5-isopropylhexa-2,5-dienoyl-CoA hydro-lyase, EC 4.2.1.17
   H2O + trans-2-Methyl-5-isopropylhexa-2,5-dienoyl-CoA ⇌ 3-Hydroxy-2,6-dimethyl-5-methylene-heptanoyl-CoA  (cytosol)

Biosynthesis of ansamycins
1. sedoheptulose-7-phosphate:D-glyceraldehyde-3-phosphate, EC 2.2.1.1
   ribose-5-phosphate + Aminofructose 6-phosphate → Sedoheptulose7-phosphate + Iminoerythrose 4-phosphate  (cytosol)

Biosynthesis of vancomycin group antibiotics
1. rxn04482
   FMN + (S)-4-Hydroxymandelate → FMNH2 + 4-Hydroxybenzoylformate  (cytosol)

Naphthalene degradation
1. alcohol:NAD+ oxidoreductase, EC 1.1.1.1
   NADH + H+ + 1-Naphthaldehyde → NAD + 1-Naphthalenemethanol  (cytosol)
2. alcohol:NAD+ oxidoreductase, EC 1.1.1.1
   NADH + H+ + 2-Naphthaldehyde → NAD + (2-Naphthyl)methanol  (cytosol)

oxalate degradation II
1. formyl-CoA:oxalate CoA-transferase, EC 2.8.3.16
   Oxalate + Formyl-CoA ⇌ Formate + Oxalyl-CoA  (cytosol)

long-chain fatty acid activation
1. fatty-acid--CoA ligase (tetradecanoate), EC 6.2.1.3
   ATP + CoA + H+ + Myristic acid → PPi + AMP + Myristoyl-CoA  (cytosol)

N-Glycan biosynthesis
1. GDPmannose:dolichyl-phosphate O-beta-D-mannosyltransferase, EC 2.4.1.83
   GDP-mannose + Dolichyl phosphate ⇌ GDP + Dolichyl phosphate D-mannose  (cytosol)

S-adenosyl-L-methionine cycle I
1. S-(5-deoxy-D-ribos-5-yl)-L-homocysteine homocysteine-lyase, EC 4.4.1.21
   S-Ribosylhomocysteine → Homocysteine + 4-5-dihydroxy-2-3-pentanedione  (cytosol)

Ether lipid metabolism
1. rxn06663, EC 1.1.1.101
   NADPH + H+ + O-Alkylglycerone phosphate → NADP + 1-Alkyl-sn-glycero-3-phosphate  (cytosol)
2. Acetyl-CoA:1-alkyl-sn-glycero-3-phosphate 2-O-acetyltransferase, EC 2.3.1.51
   Acyl-CoA + 1-Alkyl-sn-glycero-3-phosphate → CoA + 2-Acyl-1-alkyl-sn-glycero-3-phosphate  (cytosol)

Glycosphingolipid biosynthesis - ganglio series
1. N-Acetyl-D-galactosaminyl-(N-acetylneuraminyl)-D-galactosyl-D-, EC 3.2.1.52
   H2O + GM2 → N-Acetyl-D-chondrosamine + GM3  (cytosol)

Penicillin and cephalosporin biosynthesis
1. Penicillin hydrolase, EC 3.5.2.6
   H2O + Penam → H+ + Penicilloic acid  (cytosol)

UREA CYCLE
1. rxn07456, EC 6.3.5.5
   2 ATP + NH3 + H2CO3 → 2 ADP + Phosphate + H+ + Carbamoylphosphate  (cytosol)

vancomycin resistance I
1. D-Ala-D-Ala dipeptidase, EC 3.4.13.22, 3.4.17.14
   H2O + Ala-Ala ⇌ 2 D-Alanine  (cytosol)

Biosynthesis of unsaturated fatty acids
1. rxn07573, EC 1.1.1.-
   NADPH + H+ + 3-Oxostearoyl-CoA → NADP + 3-Hydroxystearoyl-CoA  (cytosol)

Tropane, piperidine and pyridine alkaloid biosynthesis
1. (E)-cinnamoyl-CoA:(R)-phenyllactate CoA-transferase, EC 2.8.3.17
   PLCT + (E)-Cinnamoyl-CoA ⇌ (E)-Cinnamate + (R)-Phenyllactyl-CoA  (cytosol)

Geraniol degradation
1. 3-hydroxy-5-methylhex-4-enoyl-CoA hydro-lyase, EC 4.2.1.17
   H2O + (2E)-5-Methylhexa-2,4-dienoyl-CoA → 3-Hydroxy-5-methylhex-4-enoyl-CoA  (cytosol)

enterobacterial common antigen biosynthesis
1. UDP-N-acetylglucosamine:undecaprenylphosphate N-acetylglucosamine -1-phosphate transferase, EC 2.7.8.33
   UDP-N-acetylglucosamine + Undecaprenylphosphate ⇌ UMP + Undecaprenyl diphospho N-acetyl-glucosamine  (cytosol)

superpathway of fatty acid biosynthesis II (plant)
1. enoyl-[acyl-carrier-protein] reductase (NADH) (n-C16:0), EC 1.3.1.9
   NADH + H+ + (2E)-Hexadecenoyl-[acp] → NAD + Palmitoyl-ACP  (cytosol)
2. fatty-acyl-ACP hydrolase, EC 3.1.2.14
   H2O + Palmitoyl-ACP → H+ + Palmitate + ACP  (cytosol)

spermine and spermidine degradation I
1. Spermidine acetyltransferase, EC 2.3.1.57
   Acetyl-CoA + Spermidine → CoA + H+ + N1-Acetylspermidine  (cytosol)

superpathway of phospholipid biosynthesis I (bacteria)
1. stearoyl-glycerol-3-phosphate O-acyltransferase, EC 2.3.1.15
   Glycerol-3-phosphate + strcoa → CoA + 1-octadecanoyl-sn-glycerol 3-phosphate  (cytosol)

Flavone and flavonol biosynthesis
1. beta-D-glucuronoside glucuronosohydrolase, EC 3.2.1.31
   H2O + Luteolin 7-O-[beta-D-glucuronosyl-(1->2)-beta-D-glucuronide]-4'-O-beta-D- glucuronide → Glucuronate + Luteolin 7-O-beta-D-diglucuronide  (cytosol)

sulfide oxidation III (persulfide dioxygenase)
1. S-sulfanylglutathione:oxygen oxidoreductase, EC 1.13.11.18
   H2O + O2 + S-Sulfanylglutathione → GSH + Sulfite  (cytosol)

Chloroalkane and chloroalkene degradation
1. trans-3-Chloro-2-propene-1-ol:NAD+ oxidoreductase, EC 1.1.1.1
   NAD + trans-3-Chloro-2-propene-1-ol ⇌ NADH + H+ + 3-Chloroallyl aldehyde  (cytosol)
2. cis-3-Chloro-2-propene-1-ol:NAD+ oxidoreductase, EC 1.1.1.1
   NAD + cis-3-Chloro-2-propene-1-ol ⇌ NADH + H+ + cis-3-Chloroallyl aldehyde  (cytosol)

ketogluconate metabolism
1. 2-dehydro-L-idonate:NADP+ 5-oxidoreductase, EC 1.1.1.274
   NADP + L-Sorbosonate ⇌ NADPH + H+ + 2,5-diketo-D-gluconate  (cytosol)

ATP biosynthesis
1. ATP synthase (four protons for one ATP) (periplasm), EC 3.6.3.14, 7.1.2.2
   ADP [cytosol] + Phosphate [cytosol] + 4 H+ [extracellularC] → H2O [cytosol] + ATP [cytosol] + 3 H+ [cytosol]

L-leucine degradation I
1. 4-Methyl-2-oxopentanoate:NAD+ oxidoreductase, EC 1.2.1.25
   ADP + Phosphate + Isovaleryl-CoA → ATP + CoA + Isovaleric acid  (cytosol)